AGORA2 Bacillus pseudomycoides Rock3 17: Pyrimidine synthesis
Organism: Bacillus pseudomycoides Rock3 17
21 reactions and 17 genes.

reaction | equation | compartment | EC | gene rule | PMID
Carbamoyl-Phosphate Synthase (Glutamine-Hydrolysing) | 2 ATP + L-glutamine + H2O + Bicarbonate => 2 ADP + Carbamoyl phosphate + L-glutamate + 2 H+ + phosphate | cytosol | 6.3.5.5 | 526999.3.4659_1.peg or 526999.3.4660_4.peg | -
aspartate carbamoyltransferase | L-aspartate + Carbamoyl phosphate => N-Carbamoyl-L-aspartate + H+ + phosphate | cytosol | 2.1.3.2 | 526999.3.4662_5.peg | -
Dihydroorotase | (S)-dihydroorotate + H2O <=> N-Carbamoyl-L-aspartate + H+ | cytosol | 3.5.2.3 | 526999.3.4661_6.peg | -
CTP Synthase (Glutamine) | ATP + L-glutamine + H2O + UTP => ADP + CTP + L-glutamate + 2 H+ + phosphate | cytosol | 6.3.4.2 | 526999.3.415_19.peg | -
Orotidine-5-phosphate pyrophosphate phosphoribosyltransferase | Orotate + 5-Phospho-alpha-D-ribose 1-diphosphate => Orotidine 5-phosphate + Diphosphate | cytosol | 2.4.2.10 | 526999.3.4655_13.peg | -
Orotidine-5-Phosphate Decarboxylase | H+ + Orotidine 5-phosphate => CO2 + UMP | cytosol | 4.1.1.23 | 526999.3.4656_14.peg | -
Uridine Kinase (ATP:Uridine) | ATP + Uridine => ADP + H+ + UMP | cytosol | 2.7.1.213, 2.7.1.48 | Bacillus_pseudomycoides_Rock3_17__.RAST.CDS.3868 or (Bacillus_pseudomycoides_Rock3_17__.RAST.CDS.1538 or Bacillus_pseudomycoides_Rock3_17__.RAST.CDS.2634) | -
cytidine kinase (dCTP:Cytidine) | Cytidine + dCTP => CMP + dCDP + H+ | cytosol | 2.7.1.48 | Bacillus_pseudomycoides_Rock3_17__.RAST.CDS.3868 | -
cytidine kinase (dUTP:Cytidine) | Cytidine + dUTP => CMP + dUDP + H+ | cytosol | 2.7.1.48 | Bacillus_pseudomycoides_Rock3_17__.RAST.CDS.3868 | -
cytidine kinase (dATP:Cytidine) | Cytidine + dATP => CMP + dADP + H+ | cytosol | 2.7.1.48 | Bacillus_pseudomycoides_Rock3_17__.RAST.CDS.3868 | -
cytidine kinase (dGTP:Cytidine) | Cytidine + dGTP => CMP + dGDP + H+ | cytosol | 2.7.1.48 | Bacillus_pseudomycoides_Rock3_17__.RAST.CDS.3868 | -
cytidine kinase (dTTP:Cytidine) | Cytidine + dTTP => CMP + dTDP + H+ | cytosol | 2.7.1.48 | Bacillus_pseudomycoides_Rock3_17__.RAST.CDS.3868 | -
uridine kinase (GTP:Uridine) | GTP + Uridine => GDP + H+ + UMP | cytosol | 2.7.1.48 | Bacillus_pseudomycoides_Rock3_17__.RAST.CDS.3868 or (Bacillus_pseudomycoides_Rock3_17__.RAST.CDS.1538 or Bacillus_pseudomycoides_Rock3_17__.RAST.CDS.2634) | -
uridine kinase (ITP:Uridine) | ITP(3-) + Uridine => H+ + IDP(3-) + UMP | cytosol | 2.7.1.48 | Bacillus_pseudomycoides_Rock3_17__.RAST.CDS.3868 or (Bacillus_pseudomycoides_Rock3_17__.RAST.CDS.2634 or Bacillus_pseudomycoides_Rock3_17__.RAST.CDS.1538) | -
uridine kinase (UTP:Uridine) | Uridine + UTP => H+ + UDP + UMP | cytosol | 2.7.1.48 | Bacillus_pseudomycoides_Rock3_17__.RAST.CDS.3868 | -
uridine kinase (dCTP:Uridine) | dCTP + Uridine => dCDP + H+ + UMP | cytosol | 2.7.1.48 | Bacillus_pseudomycoides_Rock3_17__.RAST.CDS.3868 | -
uridine kinase (dUTP:Uridine) | dUTP + Uridine => dUDP + H+ + UMP | cytosol | 2.7.1.48 | Bacillus_pseudomycoides_Rock3_17__.RAST.CDS.3868 | -
uridine kinase (dATP:Uridine) | dATP + Uridine => dADP + H+ + UMP | cytosol | 2.7.1.48 | Bacillus_pseudomycoides_Rock3_17__.RAST.CDS.3868 | -
uridine kinase (dGTP:Uridine) | dGTP + Uridine => dGDP + H+ + UMP | cytosol | 2.7.1.48 | Bacillus_pseudomycoides_Rock3_17__.RAST.CDS.3868 | -
uridine kinase (dTTP:Uridine) | dTTP + Uridine => dTDP + H+ + UMP | cytosol | 2.7.1.48 | Bacillus_pseudomycoides_Rock3_17__.RAST.CDS.3868 | -
yUMP synthetase | alpha-D-Ribose 5-phosphate + uracil <=> H2O + Pseudouridine 5-phosphate | cytosol | 4.2.1.70 | ((Bacillus_pseudomycoides_Rock3_17__.RAST.CDS.4027 or Bacillus_pseudomycoides_Rock3_17__.RAST.CDS.144 or Bacillus_pseudomycoides_Rock3_17__.RAST.CDS.421) and Bacillus_pseudomycoides_Rock3_17__.RAST.CDS.3272) or (unknown gene and Bacillus_pseudomycoides_Rock3_17__.RAST.CDS.1378 and unknown gene and Bacillus_pseudomycoides_Rock3_17__.RAST.CDS.3363 and Bacillus_pseudomycoides_Rock3_17__.RAST.CDS.4198 and unknown gene) | -